Ascorbate and aldarate metabolism in Homo sapiens
Subsystem of ecModel_batch (SysBioChalmers/EnzymeConstrained_humanModels), a genome-scale metabolic model of Homo sapiens. It holds 11 reactions and 8 genes.

- dehydroascorbic acid + H+ + NADPH -> ascorbate + NADP+ in the cytosol. HMR_6396, encoded by GLRX2 or GLRX.
- D-glucurono-6,3-lactone + 2 H2O + NAD+ -> pmet_HMR_8349 in the cytosol. (arm), encoded by ALDH3A2 or ALDH2 or ALDH1B1 or ALDH9A1 or ALDH7A1.
- 7.9365e-05 prot_P51648 [extracellular] + pmet_HMR_8349 [cytosol] -> D-glucarate [cytosol] + 3 H+ [cytosol] + NADH [cytosol]. (No1), encoded by ALDH3A2.
- 7.9365e-05 prot_P05091 [extracellular] + pmet_HMR_8349 [cytosol] -> D-glucarate [cytosol] + 3 H+ [cytosol] + NADH [cytosol]. (No2), encoded by ALDH2.
- 7.9365e-05 prot_P30837 [extracellular] + pmet_HMR_8349 [cytosol] -> D-glucarate [cytosol] + 3 H+ [cytosol] + NADH [cytosol]. (No3), encoded by ALDH1B1.
- 7.9365e-05 prot_P49189 [extracellular] + pmet_HMR_8349 [cytosol] -> D-glucarate [cytosol] + 3 H+ [cytosol] + NADH [cytosol]. (No4), encoded by ALDH9A1.
- 7.9365e-05 prot_P49419 [extracellular] + pmet_HMR_8349 [cytosol] -> D-glucarate [cytosol] + 3 H+ [cytosol] + NADH [cytosol]. (No5), encoded by ALDH7A1.
- D-glucurono-6,3-lactone + H2O -> glucuronate + H+ in the endoplasmic reticulum. HMR_8345, no gene assigned.
- glucuronate + H+ -> D-glucurono-6,3-lactone + H2O in the endoplasmic reticulum. (reversible), no gene assigned.
- H2O [endoplasmic reticulum] + L-gulono-1,4-lactone [endoplasmic reticulum] + 7.1459e-08 prot_Q15493 [extracellular] -> H+ [endoplasmic reticulum] + L-gulonate [endoplasmic reticulum]. (No1), encoded by RGN.
- H+ [endoplasmic reticulum] + L-gulonate [endoplasmic reticulum] + 7.1459e-08 prot_Q15493 [extracellular] -> H2O [endoplasmic reticulum] + L-gulono-1,4-lactone [endoplasmic reticulum]. (reversible) (No1), encoded by RGN.

Genes: GLRX2, GLRX, RGN, ALDH3A2, ALDH2, ALDH1B1, ALDH9A1, ALDH7A1